Biosynthesis of secondary metabolites - Citrobacter freundii complex sp. CFNIH3 (part 2 of 3)
KEGG pathway cfq01110
Organism: Citrobacter freundii complex sp. CFNIH3 (Prokaryotes > Bacteria > Enterobacteria > Citrobacter)
Derived from the reference map by orthology, which does not show that the pathway is active here.

Pantothenate biosynthesis, valine/L-aspartate => pantothenate (module M00119, complete in this genome)
Step 2: 3-Methyl-2-oxobutanoic acid <=> 2-Dehydropantoate. 5,10-Methylenetetrahydrofolate + 3-Methyl-2-oxobutanoic acid + H2O <=> Tetrahydrofolate + 2-Dehydropantoate (R01226, EC 2.1.2.11). Catalysed by 3-methyl-2-oxobutanoate hydroxymethyltransferase: panB (C2U38_04040).
Step 3: 2-Dehydropantoate <=> (R)-Pantoate. (R)-Pantoate + NADP+ <=> 2-Dehydropantoate + NADPH + H+ (R02472, EC 1.1.1.169). Catalysed by 2-dehydropantoate 2-reductase: C2U38_05650.
Step 4: New starting compound: L-Aspartate <=> beta-Alanine. L-Aspartate <=> beta-Alanine + CO2 (R00489, EC 4.1.1.11). Catalysed by aspartate 1-decarboxylase: panD (C2U38_04030).
Step 5: (R)-Pantoate + beta-Alanine <=> Pantothenate. ATP + (R)-Pantoate + beta-Alanine <=> AMP + Diphosphate + Pantothenate (R02473, EC 6.3.2.1). Catalysed by pantoate--beta-alanine ligase: C2U38_04035.

Leucine biosynthesis, 2-oxoisovalerate => 2-oxoisocaproate (module M00432, complete in this genome)
Step 1: 3-Methyl-2-oxobutanoic acid + Acetyl-CoA <=> alpha-Isopropylmalate. alpha-Isopropylmalate + CoA <=> Acetyl-CoA + 3-Methyl-2-oxobutanoic acid + H2O (R01213, EC 2.3.3.13). Catalysed by 2-isopropylmalate synthase: C2U38_03720.
Step 2: alpha-Isopropylmalate <=> (2R,3S)-3-Isopropylmalate. alpha-Isopropylmalate <=> 2-Isopropylmaleate + H2O (R03968, EC 4.2.1.33). Catalysed by 3-isopropylmalate/(R)-2-methylmalate dehydratase large subunit: leuC (C2U38_03710); 3-isopropylmalate/(R)-2-methylmalate dehydratase small subunit: leuD (C2U38_03705). Then: (2R,3S)-3-Isopropylmalate <=> 2-Isopropylmaleate + H2O (R04001, EC 4.2.1.33). Catalysed by 3-isopropylmalate/(R)-2-methylmalate dehydratase large subunit: leuC; 3-isopropylmalate/(R)-2-methylmalate dehydratase small subunit: leuD.
Step 3: (2R,3S)-3-Isopropylmalate => 4-Methyl-2-oxopentanoate. (2R,3S)-3-Isopropylmalate + NAD+ <=> (2S)-2-Isopropyl-3-oxosuccinate + NADH + H+ (R04426, EC 1.1.1.85). Catalysed by 3-isopropylmalate dehydrogenase: leuB (C2U38_03715). Then: 4-Methyl-2-oxopentanoate + CO2 <=> (2S)-2-Isopropyl-3-oxosuccinate (R01652). Non-enzymatic.

dTDP-L-Rha biosynthesis, Glc-1P => dTDP-L-Rha (module M00793, complete in this genome)
Step 1: D-Glucose 1-phosphate <=> dTDP-glucose. dTTP + D-Glucose 1-phosphate <=> Diphosphate + dTDP-glucose (R02328, EC 2.7.7.24). Catalysed by glucose-1-phosphate thymidylyltransferase: rfbA (C2U38_15675), rfbA (C2U38_25625).
Step 2: dTDP-glucose <=> dTDP-4-oxo-6-deoxy-D-glucose. dTDP-glucose <=> dTDP-4-oxo-6-deoxy-D-glucose + H2O (R06513, EC 4.2.1.46). Catalysed by dTDP-glucose 4,6-dehydratase: rfbB (C2U38_15680), C2U38_25630.
Step 3: dTDP-4-oxo-6-deoxy-D-glucose <=> dTDP-4-dehydro-beta-L-rhamnose (R06514, EC 5.1.3.13). Catalysed by dTDP-4-dehydrorhamnose 3,5-epimerase: rfbC (C2U38_15665).
Step 4: dTDP-4-dehydro-beta-L-rhamnose <=> dTDP-L-rhamnose. dTDP-L-rhamnose + NADP+ <=> dTDP-4-dehydro-beta-L-rhamnose + NADPH + H+ (R02777, EC 1.1.1.133). Catalysed by dTDP-4-dehydrorhamnose reductase: C2U38_15670.

Phenylalanine biosynthesis, chorismate => phenylpyruvate => phenylalanine (module M00024, complete in this genome)
Step 1: Chorismate <=> Prephenate (R01715, EC 5.4.99.5). Catalysed by chorismate mutase / prephenate dehydratase: pheA (C2U38_18775); chorismate mutase / prephenate dehydrogenase: tyrA (C2U38_18780).
Step 2: Prephenate <=> Phenylpyruvate. Prephenate <=> Phenylpyruvate + H2O + CO2 (R01373, EC 4.2.1.51). Catalysed by chorismate mutase / prephenate dehydratase: pheA.
Step 3: Phenylpyruvate <=> L-Phenylalanine. L-Phenylalanine + 2-Oxoglutarate <=> Phenylpyruvate + L-Glutamate (R00694, EC 2.6.1.1, 2.6.1.57, 2.6.1.9). Catalysed by aspartate aminotransferase: C2U38_08750; histidinol-phosphate aminotransferase: C2U38_15485; aromatic-amino-acid transaminase: C2U38_23860.

Cysteine biosynthesis, serine => cysteine (module M00021, complete in this genome)
Step 1: L-Serine <=> O-Acetyl-L-serine. L-Serine + Acetyl-CoA <=> O-Acetyl-L-serine + CoA (R00586, EC 2.3.1.30). Catalysed by serine O-acetyltransferase: C2U38_26580.
Step 2: O-Acetyl-L-serine + Hydrogen sulfide <=> L-Cysteine. O-Acetyl-L-serine + Hydrogen sulfide <=> L-Cysteine + Acetate (R00897, EC 2.5.1.47). Catalysed by cysteine synthase: C2U38_05825, cysK (C2U38_17835).

C10-C20 isoprenoid biosynthesis, bacteria (module M00364, complete in this genome)
Step 1: Dimethylallyl diphosphate + Isopentenyl diphosphate <=> Geranyl diphosphate. Dimethylallyl diphosphate + Isopentenyl diphosphate <=> Diphosphate + Geranyl diphosphate (R01658, EC 2.5.1.1). Catalysed by farnesyl diphosphate synthase: C2U38_05625.
Step 2: Geranyl diphosphate + Isopentenyl diphosphate <=> trans,trans-Farnesyl diphosphate. Geranyl diphosphate + Isopentenyl diphosphate <=> Diphosphate + trans,trans-Farnesyl diphosphate (R02003, EC 2.5.1.10). Catalysed by farnesyl diphosphate synthase: C2U38_05625.
Step 3: trans,trans-Farnesyl diphosphate + Isopentenyl diphosphate <=> Geranylgeranyl diphosphate. Reaction R02061. No gene is listed for this step.

Lysine biosynthesis, DAP aminotransferase pathway, aspartate => lysine (module M00527, partly present)
Step 1: L-Aspartate <=> 4-Phospho-L-aspartate. Reaction R00480 (C2U38_10810, C2U38_24310, C2U38_03335, metL), as in step 1 of module M00018.
Step 2: 4-Phospho-L-aspartate <=> L-Aspartate 4-semialdehyde. Reaction R02291 (asd), as in step 2 of module M00018.
Step 3: L-Aspartate 4-semialdehyde <=> (2S,4S)-4-Hydroxy-2,3,4,5-tetrahydrodipicolinate. L-Aspartate 4-semialdehyde + Pyruvate <=> (2S,4S)-4-Hydroxy-2,3,4,5-tetrahydrodipicolinate + H2O (R10147, EC 4.3.3.7). Catalysed by 4-hydroxy-tetrahydrodipicolinate synthase: C2U38_18135.
Step 4: (2S,4S)-4-Hydroxy-2,3,4,5-tetrahydrodipicolinate <=> 2,3,4,5-Tetrahydrodipicolinate. 2,3,4,5-Tetrahydrodipicolinate + NAD+ + H2O <=> (2S,4S)-4-Hydroxy-2,3,4,5-tetrahydrodipicolinate + NADH + H+ (R04198, EC 1.17.1.8). Catalysed by 4-hydroxy-tetrahydrodipicolinate reductase: C2U38_03485. Alternatively: 2,3,4,5-Tetrahydrodipicolinate + NADP+ + H2O <=> (2S,4S)-4-Hydroxy-2,3,4,5-tetrahydrodipicolinate + NADPH + H+ (R04199, EC 1.17.1.8). Catalysed by 4-hydroxy-tetrahydrodipicolinate reductase: C2U38_03485.
Step 5: 2,3,4,5-Tetrahydrodipicolinate <=> LL-2,6-Diaminoheptanedioate. Reaction R07613. No gene is listed for this step.
Step 6: LL-2,6-Diaminoheptanedioate <=> meso-2,6-Diaminoheptanedioate (R02735, EC 5.1.1.7). Catalysed by diaminopimelate epimerase: C2U38_25530.
Step 7: meso-2,6-Diaminoheptanedioate <=> L-Lysine. meso-2,6-Diaminoheptanedioate <=> L-Lysine + CO2 (R00451, EC 4.1.1.20). Catalysed by diaminopimelate decarboxylase: C2U38_20435.

Ornithine-ammonia cycle (module M00978, partly present)
Step 1: Ammonia <=> L-Glutamine. ATP + L-Glutamate + Ammonia <=> ADP + Orthophosphate + L-Glutamine (R00253, EC 6.3.1.2). Catalysed by glutamine synthetase: glnA (C2U38_25240).
Step 2: L-Glutamine <=> Carbamoyl phosphate. 2 ATP + L-Glutamine + HCO3- + H2O <=> 2 ADP + Orthophosphate + L-Glutamate + Carbamoyl phosphate (R00575, EC 6.3.5.5). Catalysed by carbamoyl-phosphate synthase large subunit: carB (C2U38_03495); carbamoyl-phosphate synthase small subunit: C2U38_03490.
Step 3: Carbamoyl phosphate <=> L-Citrulline. Carbamoyl phosphate + L-Ornithine <=> Orthophosphate + L-Citrulline (R01398, EC 2.1.3.3). Catalysed by ornithine carbamoyltransferase: argF (C2U38_02465), argF (C2U38_02485).
Step 4: L-Citrulline <=> N-(L-Arginino)succinate. ATP + L-Citrulline + L-Aspartate <=> AMP + Diphosphate + N-(L-Arginino)succinate (R01954, EC 6.3.4.5). Catalysed by argininosuccinate synthase: C2U38_22765.
Step 5: N-(L-Arginino)succinate <=> L-Arginine. N-(L-Arginino)succinate <=> Fumarate + L-Arginine (R01086, EC 4.3.2.1). Catalysed by argininosuccinate lyase: argH (C2U38_17930), C2U38_24670.
Step 6: L-Arginine <=> CO2 + Ammonia. Reaction R13308. No gene is listed for this step.

Trehalose biosynthesis, D-glucose-1P => trehalose (module M00565, partly present)
Step 1: D-Glucose 1-phosphate <=> ADP-glucose. ATP + D-Glucose 1-phosphate <=> Diphosphate + ADP-glucose (R00948, EC 2.7.7.27). Catalysed by glucose-1-phosphate adenylyltransferase: glgC (C2U38_00830), glgC (C2U38_06335), glgC (C2U38_27875).
Step 2: ADP-glucose <=> Amylose. ADP-glucose + Amylose <=> ADP + Amylose (R02421, EC 2.4.1.21). Catalysed by starch synthase: C2U38_00835, C2U38_27880.
Step 3: Amylose <=> Starch (R02110, EC 2.4.1.18). Catalysed by 1,4-alpha-glucan branching enzyme: C2U38_00820, C2U38_06340, C2U38_27870.
Step 4: Starch <=> Maltodextrin. Reaction R11261. No gene is listed for this step.
Step 5: Maltodextrin <=> 1-alpha-D-[(1->4)-alpha-D-Glucosyl](n-1)-alpha-D-glucopyranoside. Reaction R01824. No gene is listed for this step.
Step 6: 1-alpha-D-[(1->4)-alpha-D-Glucosyl](n-1)-alpha-D-glucopyranoside <=> alpha,alpha-Trehalose. Reaction R11256. No gene is listed for this step.

Further reactions
- 3-Oxo-OPC8-CoA <=> OPC6-CoA. OPC6-CoA + Acetyl-CoA <=> CoA + 3-Oxo-OPC8-CoA (R07891, EC 2.3.1.16). Catalysed by acetyl-CoA acyltransferase: fadI (C2U38_17190), fadA (C2U38_25370).
- 3-Oxo-OPC6-CoA <=> OPC4-CoA. OPC4-CoA + Acetyl-CoA <=> CoA + 3-Oxo-OPC6-CoA (R07895, EC 2.3.1.16). Catalysed by acetyl-CoA acyltransferase: fadI, fadA.
- 3-Oxo-OPC4-CoA <=> (+)-7-Isojasmonic acid CoA. (+)-7-Isojasmonic acid CoA + Acetyl-CoA <=> CoA + 3-Oxo-OPC4-CoA (R07899, EC 2.3.1.16). Catalysed by acetyl-CoA acyltransferase: fadI, fadA.
- Acetyl-CoA <=> Acetoacetyl-CoA. 2 Acetyl-CoA <=> CoA + Acetoacetyl-CoA (R00238, EC 2.3.1.16, 2.3.1.9). Catalysed by acetyl-CoA C-acetyltransferase: C2U38_12095, C2U38_16675, C2U38_20465; acetyl-CoA acyltransferase: fadI, fadA.
- trans-Anhydromevalonate 5-phosphate <=> Isopentenyl phosphate. trans-Anhydromevalonate 5-phosphate <=> Isopentenyl phosphate + CO2 (R12895, EC 4.1.1.126). Catalysed by flavin prenyltransferase: C2U38_17055.
- 2-Phosphoglycolate <=> Glycolate. 2-Phosphoglycolate + H2O <=> Glycolate + Orthophosphate (R01334, EC 3.1.3.18). Catalysed by phosphoglycolate phosphatase: C2U38_01035.
- Hydrogen peroxide <=> Oxygen. 2 Hydrogen peroxide <=> Oxygen + 2 H2O (R00009, EC 1.11.1.6). Catalysed by catalase: C2U38_13535.
- Glycine <=> L-Serine. 5,10-Methylenetetrahydrofolate + Glycine + H2O <=> Tetrahydrofolate + L-Serine (R00945, EC 2.1.2.1). Catalysed by glycine hydroxymethyltransferase: C2U38_18520.
- Hydroxypyruvate <=> D-Glycerate. D-Glycerate + NAD+ <=> Hydroxypyruvate + NADH + H+ (R01388, EC 1.1.1.81). Catalysed by glyoxylate/hydroxypyruvate/2-ketogluconate reductase: C2U38_00100; glyoxylate/hydroxypyruvate reductase: C2U38_09185.
- Hydroxypyruvate <=> D-Glycerate. D-Glycerate + NADP+ <=> Hydroxypyruvate + NADPH + H+ (R01392, EC 1.1.1.79, 1.1.1.81). Catalysed by glyoxylate/hydroxypyruvate/2-ketogluconate reductase: C2U38_00100; glyoxylate/hydroxypyruvate reductase: C2U38_09185.
- Glycine <=> Ammonia. Glycine + Tetrahydrofolate + NAD+ <=> 5,10-Methylenetetrahydrofolate + Ammonia + CO2 + NADH + H+ (R01221, EC 1.4.1.27). Catalysed by glycine cleavage system P protein (glycine dehydrogenase): C2U38_20685; dihydrolipoyl dehydrogenase: lpdA (C2U38_03930); glycine cleavage system T protein (aminomethyltransferase): gcvT (C2U38_20695); glycine cleavage system H protein: gcvH (C2U38_20690).
- D-Fructose 6-phosphate <=> D-Mannose 6-phosphate. D-Mannose 6-phosphate <=> D-Fructose 6-phosphate (R00772, EC 5.3.1.8). Catalysed by mannose-6-phosphate isomerase: C2U38_12595.
- D-Mannose 6-phosphate <=> D-Mannose 1-phosphate (R01818, EC 5.4.2.8). Catalysed by phosphomannomutase: C2U38_15720, C2U38_22335.
- D-Mannose 1-phosphate <=> GDP-mannose. GTP + D-Mannose 1-phosphate <=> Diphosphate + GDP-mannose (R00885, EC 2.7.7.13). Catalysed by mannose-1-phosphate guanylyltransferase: C2U38_15725.
- Anthraniloyl-CoA <=> 2-Methylquinolin-4-ol. Anthraniloyl-CoA + 2 Malonyl-CoA <=> 2-Methylquinolin-4-ol + 3 CO2 + 3 CoA (R12049, EC 2.3.1.-). Catalysed by acyl carrier protein: C2U38_00585, C2U38_00590, C2U38_09490.
- Indoleglycerol phosphate <=> Indole. Indoleglycerol phosphate <=> Indole + D-Glyceraldehyde 3-phosphate (R02340, EC 4.2.1.20). Catalysed by tryptophan synthase alpha chain: C2U38_11095; tryptophan synthase beta chain: trpB.
- L-Methionine <=> S-Adenosyl-L-methionine. Orthophosphate + Diphosphate + S-Adenosyl-L-methionine <=> ATP + L-Methionine + H2O (R00177, EC 2.5.1.6). Catalysed by S-adenosylmethionine synthetase: metK (C2U38_20930).
- Prephenate <=> L-Arogenate. Oxaloacetate + L-Arogenate <=> L-Aspartate + Prephenate (R01731, EC 2.6.1.57). Catalysed by aromatic-amino-acid transaminase: C2U38_23860.
- L-Arogenate <=> L-Phenylalanine. L-Arogenate <=> L-Phenylalanine + H2O + CO2 (R00691, EC 4.2.1.51). Catalysed by chorismate mutase / prephenate dehydratase: pheA.
- L-Lysine <=> Cadaverine. L-Lysine <=> Cadaverine + CO2 (R00462, EC 4.1.1.18). Catalysed by lysine decarboxylase: C2U38_04260.
- L-Glutamate + L-Cysteine => gamma-L-Glutamyl-L-cysteine. ATP + L-Glutamate + L-Cysteine <=> ADP + Orthophosphate + gamma-L-Glutamyl-L-cysteine (R00894, EC 6.3.2.2). Catalysed by glutamate---cysteine ligase: gshA (C2U38_19440).
- trans,trans-Farnesyl diphosphate <=> di-trans,poly-cis-Undecaprenyl diphosphate. trans,trans-Farnesyl diphosphate + 8 Isopentenyl diphosphate <=> di-trans,poly-cis-Undecaprenyl diphosphate + 8 Diphosphate (R06447, EC 2.5.1.31). Catalysed by undecaprenyl diphosphate synthase: C2U38_04200.
- trans,trans-Farnesyl diphosphate <=> all-trans-Octaprenyl diphosphate. trans,trans-Farnesyl diphosphate + 5 Isopentenyl diphosphate <=> all-trans-Octaprenyl diphosphate + 5 Diphosphate (R09248, EC 2.5.1.90). Catalysed by octaprenyl-diphosphate synthase: C2U38_22855.
- Acyl-carrier protein + Malonyl-CoA <=> Malonyl-[acyl-carrier protein]. Malonyl-CoA + Acyl-carrier protein <=> CoA + Malonyl-[acyl-carrier protein] (R01626, EC 2.3.1.39). Catalysed by [acyl-carrier-protein] S-malonyltransferase: fabD (C2U38_09480).
- Acetyl-CoA <=> Malonyl-CoA. ATP + Acetyl-CoA + HCO3- <=> ADP + Orthophosphate + Malonyl-CoA (R00742, EC 6.4.1.2). Catalysed by acetyl-CoA carboxylase, biotin carboxylase subunit: accC (C2U38_23205); acetyl-CoA carboxylase carboxyl transferase subunit alpha: C2U38_04255; acetyl-CoA carboxylase carboxyl transferase subunit beta: C2U38_17080; acetyl-CoA carboxylase biotin carboxyl carrier protein: C2U38_23200.
- Acetate <=> Acetyl-CoA. ATP + Acetate + CoA <=> AMP + Diphosphate + Acetyl-CoA (R00235, EC 6.2.1.1). Catalysed by acetyl-CoA synthetase: acs (C2U38_23765).
- Propanoyl-CoA + Acetyl-CoA <=> 2-Methylacetoacetyl-CoA. Propanoyl-CoA + Acetyl-CoA <=> CoA + 2-Methylacetoacetyl-CoA (R00927, EC 2.3.1.16). Catalysed by acetyl-CoA acyltransferase: fadI, fadA.
- cis-beta-D-Glucosyl-2-hydroxycinnamate <=> cis-2-Hydroxycinnamate. cis-beta-D-Glucosyl-2-hydroxycinnamate + H2O <=> cis-2-Hydroxycinnamate + D-Glucose (R04998, EC 3.2.1.21). Catalysed by beta-glucosidase: C2U38_16135.
- Acetaldehyde <=> Acetate. Acetaldehyde + NADP+ + H2O <=> Acetate + NADPH + H+ (R00711, EC 1.2.1.-). Catalysed by aldehyde dehydrogenase: C2U38_26670.
- Malonyl-CoA <=> Dodecanoyl-[acyl-carrier protein]. Malonyl-CoA + Acetyl-CoA <=> Dodecanoyl-[acyl-carrier protein] (R11671). Catalysed by 3-oxoacyl-[acyl-carrier protein] reductase: C2U38_00530, C2U38_08405, C2U38_09485; enoyl-[acyl-carrier protein] reductase I: C2U38_11240; [acyl-carrier-protein] S-malonyltransferase: fabD.
- L-Aspartate <=> Oxaloacetate. L-Aspartate + 2-Oxoglutarate <=> Oxaloacetate + L-Glutamate (R00355, EC 2.6.1.1). Catalysed by aspartate aminotransferase: C2U38_08750.
- Oxaloacetate <=> Phosphoenolpyruvate. ATP + Oxaloacetate <=> ADP + Phosphoenolpyruvate + CO2 (R00341, EC 4.1.1.49). Catalysed by phosphoenolpyruvate carboxykinase (ATP): pckA (C2U38_00940).
- Phosphoenolpyruvate + Glycerone <=> Pyruvate + Glycerone phosphate (R01012, EC 2.7.1.121). Catalysed by phosphoenolpyruvate---glycerone phosphotransferase subunit DhaK: C2U38_10480.
- Pyruvate <=> Phosphoenolpyruvate. ATP + Pyruvate + H2O <=> AMP + Phosphoenolpyruvate + Orthophosphate (R00199, EC 2.7.9.2). Catalysed by pyruvate, water dikinase: C2U38_13345.
- Pyruvate <=> Phosphoenolpyruvate. ATP + Pyruvate <=> ADP + Phosphoenolpyruvate (R00200, EC 2.7.1.40). Catalysed by pyruvate kinase: C2U38_13185, pyk (C2U38_14410).
- Pyruvate <=> Acetyl-CoA. Pyruvate + CoA + NAD+ <=> Acetyl-CoA + CO2 + NADH + H+ (R00209, EC 1.2.1.104). Catalysed by pyruvate dehydrogenase E1 component: aceE (C2U38_03920); dihydrolipoyl dehydrogenase: lpdA; pyruvate dehydrogenase E2 component (dihydrolipoyllysine-residue acetyltransferase): aceF (C2U38_03925).
- Pyruvate <=> Acetyl-CoA. 2 Reduced ferredoxin + Acetyl-CoA + CO2 + 2 H+ <=> 2 Oxidized ferredoxin + Pyruvate + CoA (R01196, EC 1.2.7.1). Catalysed by pyruvate-ferredoxin/flavodoxin oxidoreductase: nifJ (C2U38_11525).
- 4-Coumarate <=> 4-Hydroxystyrene. 4-Coumarate <=> 4-Hydroxystyrene + CO2 (R02952, EC 4.1.1.102). Catalysed by flavin prenyltransferase: C2U38_17055.
- Sinapyl alcohol <=> Syringyl lignin (R03919, EC 1.11.1.21). Catalysed by catalase-peroxidase: katG (C2U38_24745).
- L-Tyrosine <=> 3-(4-Hydroxyphenyl)pyruvate. L-Tyrosine + 2-Oxoglutarate <=> 3-(4-Hydroxyphenyl)pyruvate + L-Glutamate (R00734, EC 2.6.1.1, 2.6.1.57, 2.6.1.9). Catalysed by aspartate aminotransferase: C2U38_08750; histidinol-phosphate aminotransferase: C2U38_15485; aromatic-amino-acid transaminase: C2U38_23860.
- Coniferyl alcohol <=> Guaiacyl lignin (R02596, EC 1.11.1.21). Catalysed by catalase-peroxidase: katG.
- 4-Coumaryl alcohol <=> p-Hydroxyphenyl lignin (R04007, EC 1.11.1.21). Catalysed by catalase-peroxidase: katG.
- Dimethylallyl diphosphate <=> tRNA containing 6-isopentenyladenosine. Dimethylallyl diphosphate + tRNA adenine <=> Diphosphate + tRNA containing 6-isopentenyladenosine (R01122, EC 2.5.1.75). Catalysed by tRNA dimethylallyltransferase: C2U38_01915.
- Dimethylallyl diphosphate <=> 1-Hydroxy-2-methyl-2-butenyl 4-diphosphate. Dimethylallyl diphosphate + 2 Oxidized ferredoxin + H2O <=> 1-Hydroxy-2-methyl-2-butenyl 4-diphosphate + 2 Reduced ferredoxin + 2 H+ (R08210, EC 1.17.7.4). Catalysed by 4-hydroxy-3-methylbut-2-en-1-yl diphosphate reductase: C2U38_03435.
- Menaquinone <=> Menaquinol. Menaquinone + H+ + NADH <=> Menaquinol + NAD+ (R02964, EC 1.6.5.2). Catalysed by NAD(P)H dehydrogenase (quinone): C2U38_09115; NAD(P)H dehydrogenase (quinone): C2U38_02100.
- Isochorismate <=> (2S,3S)-2,3-Dihydro-2,3-dihydroxybenzoate. Isochorismate + H2O <=> (2S,3S)-2,3-Dihydro-2,3-dihydroxybenzoate + Pyruvate (R03037, EC 3.3.2.1). Catalysed by bifunctional isochorismate lyase / aryl carrier protein: C2U38_06920.
- (2S,3S)-2,3-Dihydro-2,3-dihydroxybenzoate <=> 2,3-Dihydroxybenzoate. (2S,3S)-2,3-Dihydro-2,3-dihydroxybenzoate + NAD+ <=> 2,3-Dihydroxybenzoate + NADH + H+ (R01505, EC 1.3.1.28). Catalysed by 2,3-dihydro-2,3-dihydroxybenzoate dehydrogenase: C2U38_06925.
- 2,3-Dihydroxybenzoate <=> Enterochelin. 6 ATP + 3 2,3-Dihydroxybenzoate + 3 L-Serine <=> Enterochelin + 6 AMP + 6 Diphosphate (R07644, EC 6.3.2.14). Catalysed by bifunctional isochorismate lyase / aryl carrier protein: C2U38_06920; enterobactin synthetase component D / holo-[acyl-carrier protein] synthase: C2U38_06860; 2,3-dihydroxybenzoate---[aryl-carrier protein] ligase: entE (C2U38_06915); L-serine---[L-seryl-carrier protein] ligase: entF (C2U38_06880).
- Phylloquinol <=> Phylloquinone. Phylloquinone + NADH + H+ <=> Phylloquinol + NAD+ (R03816, EC 1.6.5.2). Catalysed by NAD(P)H dehydrogenase (quinone): C2U38_09115; NAD(P)H dehydrogenase (quinone): C2U38_02100.
- L-Valine <=> 3-Methyl-2-oxobutanoic acid. L-Valine + Pyruvate <=> 3-Methyl-2-oxobutanoic acid + L-Alanine (R01215, EC 2.6.1.66). Catalysed by valine--pyruvate aminotransferase: C2U38_26750; alanine-synthesizing transaminase: C2U38_16945.
- 2-Oxoglutarate <=> Succinyl-CoA. 2-Oxoglutarate + CoA + NAD+ <=> Succinyl-CoA + CO2 + NADH + H+ (R08549, EC 1.2.1.105). Catalysed by 2-oxoglutarate dehydrogenase E1 component: C2U38_07580; dihydrolipoyl dehydrogenase: lpdA; 2-oxoglutarate dehydrogenase E2 component (dihydrolipoamide succinyltransferase): C2U38_07585.
- L-Glutamate <=> 2-Oxoglutarate. 2 L-Glutamate + NADP+ <=> L-Glutamine + 2-Oxoglutarate + NADPH + H+ (R00114, EC 1.4.1.13). Catalysed by glutamate synthase (NADPH) large chain: C2U38_22980; glutamate synthase (NADPH) small chain: C2U38_22985.
- L-Glutamate <=> L-Glutamyl 5-phosphate. ATP + L-Glutamate <=> ADP + L-Glutamyl 5-phosphate (R00239, EC 2.7.2.11). Catalysed by glutamate 5-kinase: C2U38_04790.
- L-Glutamate <=> N-Acetyl-L-glutamate. Acetyl-CoA + L-Glutamate <=> CoA + N-Acetyl-L-glutamate (R00259, EC 2.3.1.1). Catalysed by amino-acid N-acetyltransferase: C2U38_20320.
- N-Acetyl-L-glutamate <=> N-Acetyl-L-glutamate 5-phosphate. ATP + N-Acetyl-L-glutamate <=> ADP + N-Acetyl-L-glutamate 5-phosphate (R02649, EC 2.7.2.8). Catalysed by acetylglutamate kinase: argB (C2U38_24675).
- L-Glutamate + L-Aspartate 4-semialdehyde <=> 2-Oxoglutarate + L-2,4-Diaminobutanoate (R06977, EC 2.6.1.76). Catalysed by diaminobutyrate-2-oxoglutarate transaminase: C2U38_10815.
- Links L-2,4-Diaminobutanoate and 1,3-Diaminopropane. L-2,4-Diaminobutanoate <=> 1,3-Diaminopropane + CO2 (R07650, EC 4.1.1.86). Catalysed by L-2,4-diaminobutyrate decarboxylase: C2U38_10820.
- Uroporphyrinogen I <=> Coproporphyrinogen I. Uroporphyrinogen I <=> Coproporphyrinogen I + 4 CO2 (R04972, EC 4.1.1.37). Catalysed by uroporphyrinogen decarboxylase: C2U38_24455.
- Heme <=> Heme O. Heme + H2O + trans,trans-Farnesyl diphosphate <=> Heme O + Diphosphate (R07411, EC 2.5.1.141). Catalysed by heme o synthase: C2U38_05680.
- 3-Phospho-D-glycerate <=> 3-Phospho-D-glyceroyl phosphate. ATP + 3-Phospho-D-glycerate <=> ADP + 3-Phospho-D-glyceroyl phosphate (R01512, EC 2.7.2.3). Catalysed by phosphoglycerate kinase: C2U38_20835.
- 3-Phospho-D-glycerate <=> 3-Phosphonooxypyruvate. 3-Phospho-D-glycerate + NAD+ <=> 3-Phosphonooxypyruvate + NADH + H+ (R01513, EC 1.1.1.95). Catalysed by D-3-phosphoglycerate dehydrogenase / 2-oxoglutarate reductase: C2U38_20740.
- L-Serine <=> Pyruvate. L-Serine <=> Pyruvate + Ammonia (R00220, EC 4.3.1.17, 4.3.1.19). Catalysed by L-serine dehydratase: C2U38_10265, C2U38_20195, C2U38_22480; threonine dehydratase: C2U38_22505, ilvA (C2U38_25710).
- L-Serine <=> O-Phospho-L-serine. O-Phospho-L-serine + H2O <=> L-Serine + Orthophosphate (R00582, EC 3.1.3.3). Catalysed by phosphoserine phosphatase: serB (C2U38_03245).
- O-Phospho-L-serine <=> 3-Phosphonooxypyruvate. O-Phospho-L-serine + 2-Oxoglutarate <=> 3-Phosphonooxypyruvate + L-Glutamate (R04173, EC 2.6.1.52). Catalysed by phosphoserine aminotransferase: C2U38_08640.
- L-Cystathionine <=> L-Homocysteine. L-Cystathionine + H2O <=> L-Homocysteine + Ammonia + Pyruvate (R01286, EC 4.4.1.13). Catalysed by cysteine-S-conjugate beta-lyase: C2U38_02910, C2U38_21680; cysteine-S-conjugate beta-lyase: C2U38_12615, C2U38_19115.
- L-Homocysteine <=> L-Methionine. 5-Methyltetrahydrofolate + L-Homocysteine <=> Tetrahydrofolate + L-Methionine (R00946, EC 2.1.1.13). Catalysed by 5-methyltetrahydrofolate--homocysteine methyltransferase: C2U38_24350.
- 2-(2'-Methylthio)ethylmalic acid <=> 3-(2'-Methylthio)ethylmalic acid (R08620, EC 4.2.1.170). Catalysed by 3-isopropylmalate/(R)-2-methylmalate dehydratase large subunit: leuC.
- 2-Oxo-5-methylthiopentanoic acid <=> Homomethionine. 2-Oxo-5-methylthiopentanoic acid + L-Amino acid <=> Homomethionine + 2-Oxo acid (R08622, EC 2.6.1.-). Catalysed by branched-chain amino acid aminotransferase: C2U38_25720.
- L-Homocysteine <=> L-Methionine. 5-Methyltetrahydropteroyltri-L-glutamate + L-Homocysteine <=> Tetrahydropteroyltri-L-glutamate + L-Methionine (R04405, EC 2.1.1.14). Catalysed by 5-methyltetrahydropteroyltriglutamate--homocysteine methyltransferase: C2U38_25450.
- L-Homocysteine <=> L-Methionine. S-Methyl-L-methionine + L-Homocysteine <=> 2 L-Methionine (R11063, EC 2.1.1.10). Catalysed by homocysteine S-methyltransferase: C2U38_05285.
- D-Glycerate <=> 2-Phospho-D-glycerate. D-Glycerate + ATP <=> 2-Phospho-D-glycerate + ADP (R08572, EC 2.7.1.165). Catalysed by glycerate 2-kinase: C2U38_20140, C2U38_22575.
- 2-Phospho-D-glycerate <=> Phosphoenolpyruvate. 2-Phospho-D-glycerate <=> Phosphoenolpyruvate + H2O (R00658, EC 4.2.1.11). Catalysed by enolase 1/2/3: C2U38_20110.
- 2-Phospho-D-glycerate <=> 3-Phospho-D-glycerate (R01518, EC 5.4.2.11, 5.4.2.12). Catalysed by 2,3-bisphosphoglycerate-dependent phosphoglycerate mutase: C2U38_07830; 2,3-bisphosphoglycerate-independent phosphoglycerate mutase: C2U38_26555; 2,3-bisphosphoglycerate-dependent phosphoglycerate mutase: C2U38_03280.
- Ammonia <=> Carbamoyl phosphate. ATP + Ammonia + HCO3- <=> ADP + Carbamoyl phosphate + H2O (R00150, EC 2.7.2.2). Catalysed by carbamate kinase: arcC (C2U38_02470), C2U38_20500, C2U38_20825.
- Ammonia <=> L-Glutamine. L-Glutamine + H2O <=> L-Glutamate + Ammonia (R00256, EC 3.5.1.2, 6.3.5.5). Catalysed by glutaminase: C2U38_07680, C2U38_12220; carbamoyl-phosphate synthase large subunit: carB; carbamoyl-phosphate synthase small subunit: C2U38_03490.
- L-Proline <=> (S)-1-Pyrroline-5-carboxylate. L-Proline + NAD+ <=> (S)-1-Pyrroline-5-carboxylate + NADH + H+ (R01248, EC 1.5.1.2). Catalysed by pyrroline-5-carboxylate reductase: C2U38_05415.
- L-Proline <=> (S)-1-Pyrroline-5-carboxylate. L-Proline + NADP+ <=> (S)-1-Pyrroline-5-carboxylate + NADPH + H+ (R01251, EC 1.5.1.2). Catalysed by pyrroline-5-carboxylate reductase: C2U38_05415.
- L-Proline <=> (S)-1-Pyrroline-5-carboxylate. L-Proline + Quinone <=> (S)-1-Pyrroline-5-carboxylate + Hydroquinone (R01253, EC 1.5.5.2). Catalysed by RHH-type transcriptional regulator, proline utilization regulon repressor / proline dehydrogenase / delta 1-pyrroline-5-carboxylate dehydrogenase: putA (C2U38_09140).
- ATP + Glycerol <=> ADP + sn-Glycerol 3-phosphate (R00847, EC 2.7.1.30). Catalysed by glycerol kinase: C2U38_06815, glpK (C2U38_24890).
- Links Glycerol and Glycerone. Glycerol + NAD+ <=> Glycerone + NADH + H+ (R01034, EC 1.1.1.6). Catalysed by glycerol dehydrogenase: gldA (C2U38_22230), gldA (C2U38_24740).
- ATP + Glycerone <=> ADP + Glycerone phosphate (R01011, EC 2.7.1.29). Catalysed by glycerone kinase: dhaK (C2U38_22240).
- Phosphatidate <=> CDP-diacylglycerol. CDP-diacylglycerol + H2O <=> CMP + Phosphatidate (R01797, EC 3.6.1.26). Catalysed by CDP-diacylglycerol pyrophosphatase: C2U38_24925.
- CDP-diacylglycerol <=> Phosphatidylserine. CDP-diacylglycerol + L-Serine <=> CMP + Phosphatidylserine (R01800, EC 2.7.8.8). Catalysed by CDP-diacylglycerol---serine O-phosphatidyltransferase: C2U38_18710.
- Phosphatidylserine <=> Phosphatidylethanolamine. Phosphatidylserine <=> Phosphatidylethanolamine + CO2 (R02055, EC 4.1.1.65). Catalysed by phosphatidylserine decarboxylase: psd (C2U38_01860).
- Phosphatidate <=> CDP-diacylglycerol. CTP + Phosphatidate <=> Diphosphate + CDP-diacylglycerol (R01799, EC 2.7.7.41). Catalysed by phosphatidate cytidylyltransferase: C2U38_04205, C2U38_11575.
- Phosphatidate <=> 1-Acyl-sn-glycerol 3-phosphate. Phosphatidate + CoA <=> 1-Acyl-sn-glycerol 3-phosphate + Acyl-CoA (R02241, EC 2.3.1.51). Catalysed by 1-acyl-sn-glycerol-3-phosphate acyltransferase: C2U38_21725.
- 1,2-Diacyl-sn-glycerol <=> Phosphatidate. ATP + 1,2-Diacyl-sn-glycerol <=> ADP + Phosphatidate (R02240, EC 2.7.1.107). Catalysed by diacylglycerol kinase (ATP): C2U38_24220.
- Phosphatidylcholine <=> (9Z,12Z,15Z)-Octadecatrienoic acid. Phosphatidylcholine + H2O <=> 1-Acyl-sn-glycero-3-phosphocholine + (9Z,12Z,15Z)-Octadecatrienoic acid (R07859, EC 3.1.1.4). Catalysed by phospholipase A1/A2: C2U38_25490.
- Phosphatidylcholine <=> (9Z,12Z,15Z)-Octadecatrienoic acid. Phosphatidylcholine + H2O <=> 2-Acyl-sn-glycero-3-phosphocholine + (9Z,12Z,15Z)-Octadecatrienoic acid (R07860, EC 3.1.1.32). Catalysed by phospholipase A1/A2: C2U38_25490.
- ADP <=> ATP. ATP + NDP <=> ADP + Nucleoside triphosphate (R00331, EC 2.7.4.6). Catalysed by nucleoside-diphosphate kinase: C2U38_18300.
